EMBL GEMs Vibrio parahaemolyticus RIMD 2210633: Histidine metabolism
Organism: Vibrio parahaemolyticus RIMD 2210633
15 reactions and 15 genes.
The model file names no subsystems; reactions are grouped by the subsystem or pathway that their identifiers have in BiGG, VMH, KEGG or MetaCyc, so a group may be only a fragment of its pathway.

- Allantoate + H2O <=> (-)-Ureidoglycolate + Urea in the cytosol. Allantoate amidinohydrolase  reversible (EC 3.5.3.4), no gene assigned.
- ATP + Alpha-D-Ribose 5-phosphate <=> AMP + H+ + 5-Phospho-alpha-D-ribose 1-diphosphate in the cytosol. Phosphoribosylpyrophosphate synthetase (EC 2.7.6.1), encoded by NP_797118.1.
- ATP + 5-Phospho-alpha-D-ribose 1-diphosphate => Diphosphate + 1-(5-Phosphoribosyl)-ATP in the cytosol. ATP phosphoribosyltransferase (EC 2.4.2.17), encoded by NP_797516.1.
- H2O + 1-(5-Phosphoribosyl)-ATP => H+ + Diphosphate + 1-(5-Phosphoribosyl)-AMP in the cytosol. Phosphoribosyl-ATP pyrophosphatase (EC 3.6.1.31), encoded by NP_797523.1.
- H2O + 1-(5-Phosphoribosyl)-AMP => 1-(5-Phosphoribosyl)-5-[(5-phosphoribosylamino)methylideneamino]imidazole-4-carboxamide in the cytosol. Phosphoribosyl-AMP cyclohydrolase (EC 3.5.4.19), encoded by NP_797523.1.
- 1-(5-Phosphoribosyl)-5-[(5-phosphoribosylamino)methylideneamino]imidazole-4-carboxamide <=> 5-[(5-phospho-1-deoxyribulos-1-ylamino)methylideneamino]-1-(5-phosphoribosyl)imidazole-4-carboxamide in the cytosol. 1-(5-phosphoribosyl)-5-[(5-phosphoribosylamino)methylideneamino)imidazole-4-carboxamide isomerase (EC 5.3.1.16), encoded by NP_797521.1.
- L-Glutamine + 5-[(5-phospho-1-deoxyribulos-1-ylamino)methylideneamino]-1-(5-phosphoribosyl)imidazole-4-carboxamide => 5-Amino-1-(5-Phospho-D-ribosyl)imidazole-4-carboxamide + D-erythro-1-(Imidazol-4-yl)glycerol 3-phosphate + L-Glutamate + H+ in the cytosol. Imidazole-glycerol-3-phosphate synthase (EC 4.1.3.-), encoded by NP_797520.1 and NP_797522.1.
- D-erythro-1-(Imidazol-4-yl)glycerol 3-phosphate => H2O + 3-(Imidazol-4-yl)-2-oxopropyl phosphate in the cytosol. Imidazoleglycerol-phosphate dehydratase (EC 4.2.1.19), encoded by NP_797519.1.
- L-Glutamate + 3-(Imidazol-4-yl)-2-oxopropyl phosphate => 2-Oxoglutarate + L-Histidinol phosphate in the cytosol. Histidinol-phosphate transaminase (EC 2.6.1.9), encoded by NP_797518.1.
- H2O + L-Histidinol phosphate => L-Histidinol + Phosphate in the cytosol. Histidinol-phosphatase (EC 3.1.3.15), encoded by NP_797519.1 or NP_801037.1.
- H2O + L-Histidinol + 2 NAD+ => 3 H+ + L-Histidine + 2 NADH in the cytosol. Histidinol dehydrogenase (EC 1.1.1.23), encoded by NP_797517.1.
- L-Histidine => Ammonium + Urocanate in the cytosol. Histidase r (EC 4.3.1.3), encoded by NP_797268.1 or NP_797652.1.
- H2O + Urocanate => 4-Imidazolone-5-propanoate in the cytosol. Urocanase (EC 4.2.1.49), encoded by NP_797653.1.
- H2O + 4-Imidazolone-5-propanoate => H+ + N-Formimidoyl-L-glutamate in the cytosol. Imidazolonepropionase (EC 3.5.2.7), encoded by NP_797655.1.
- H+ + H2O + N-Formimidoyl-L-glutamate => L-Glutamate + Formamide in the cytosol. Formimidoylglutamase (EC 3.5.3.8), encoded by NP_797654.1.

Genes: NP_797516.1, NP_797654.1, NP_797268.1, NP_797652.1, NP_797517.1, NP_797519.1, NP_801037.1, NP_797518.1, NP_797520.1, NP_797522.1, NP_797655.1, NP_797523.1, NP_797521.1, NP_797118.1, NP_797653.1